1261062.4 (emmamglass/Gardnerella_Pangenome): Pantothenate and CoA biosynthesis
Organism: Gardnerella pickettii JCP8017A
8 reactions and 7 genes.
The model file names no subsystems; reactions are grouped by the subsystem or pathway that their identifiers have in BiGG, VMH, KEGG or MetaCyc, so a group may be only a fragment of its pathway.
Identifiers like gvh:HMPREF9231_0674 are KEGG genes, often of other species, which seem to stand in for this genome's matching genes.

- 2 Pyruvate + H+ -> ALCTT + CO2 in the cytosol. Acetolactate Synthase (EC 2.2.1.6), encoded by gvh:HMPREF9231_0674.
- apo-ACP + CoA <-> Adenosine 3-5-bisphosphate + ACP in the cytosol. CoA:apo-[acyl-carrier-protein] pantetheinephosphotransferase (EC 2.7.8.-, 2.7.8.7), encoded by gvg:HMPREF0421_21225.
- Pantoate + NADP <-> 2-Dehydropantoate + NADPH + H+ in the cytosol. (R)-Pantoate:NADP+ 2-oxidoreductase (EC 1.1.1.169), encoded by gvh:HMPREF9231_0081.
- Pantetheine + ATP <-> Phosphopantetheine + ADP + H+ in the cytosol. ATP:pantothenate 4'-phosphotransferase (EC 2.7.1.33, 2.7.1.34), encoded by gvh:HMPREF9231_0649.
- Phosphopantetheine + ATP -> Dephospho-CoA + PPi in the cytosol. Pantetheine-Phosphate Adenylyltransferase (EC 2.7.7.3), encoded by gvh:HMPREF9231_0402.
- ATP + Dephospho-CoA -> ADP + CoA + H+ in the cytosol. Dephospho-Coa Kinase (EC 2.7.1.24), encoded by gvh:HMPREF9231_0594 or gvg:HMPREF0421_20978.
- PAN + ATP <-> 4-phosphopantothenate + ADP + H+ in the cytosol. ATP:pantothenate 4'-phosphotransferase (EC 2.7.1.33), encoded by gvh:HMPREF9231_0649.
- N-Pantothenoylcysteine + ATP <-> (R)-4'-Phosphopantothenoyl-L-cysteine + ADP + H+ in the cytosol. ATP:pantothenate 4'-phosphotransferase (EC 2.7.1.33), encoded by gvh:HMPREF9231_0649.